One subsystem of Marino_base (Unsaif/metabolic_modelling_advancements), a genome-scale metabolic model of an organism or community that the file does not name: 19 reactions and 17 genes.
The model file names no subsystems; reactions are grouped by the subsystem or pathway that their identifiers have in BiGG, VMH, KEGG or MetaCyc, so a group may be only a fragment of its pathway.

- D-Arabinose 5-phosphate + H2O + Phosphoenolpyruvate → 3-Deoxy-D-manno-octulosonate 8-phosphate + Phosphate in the cytosol. 3-deoxy -D-manno-octulosonic -acid 8-phosphate synthase (EC 2.5.1.55), encoded by WP_014576711.1.
- H2O + 3-Deoxy-D-manno-octulosonate 8-phosphate → 3-Deoxy-D-manno-2-octulosonate + Phosphate in the cytosol. 3-deoxy-manno-octulosonate-8-phosphatase (EC 3.1.3.45), encoded by WP_014577736.1.
- CTP + 3-Deoxy-D-manno-2-octulosonate → CMP-3-deoxy-D-manno-octulosonate + Diphosphate in the cytosol. 3-deoxy-manno-octulosonate cytidylyltransferase (EC 2.7.7.38), encoded by WP_014577408.1.
- CMP-3-deoxy-D-manno-octulosonate + 2,3,2'3'-Tetrakis(beta-hydroxymyristoyl)-D-glucosaminyl-1,6-beta-D-glucosamine 1,4'-bisphosphate → CMP + H+ + KDO-lipid IV(A) in the cytosol. 3-deoxy-D-manno-octulosonic acid transferase (EC 2.4.99.12), encoded by WP_041644938.1.
- CMP-3-deoxy-D-manno-octulosonate + KDO-lipid IV(A) → CMP + H+ + KDO(2)-lipid IV(A) in the cytosol. 3-deoxy-D-manno-octulosonic acid transferase (EC 2.4.99.13), encoded by WP_041644938.1.
- Dodecanoyl-ACP (n-C12:0ACP) + KDO(2)-lipid IV(A) → Acyl carrier protein + KDO(2)-lipid IV(A) with laurate in the cytosol. Endotoxin Synthesis (lauroyl transferase) (EC 2.3.1.241), encoded by WP_014576007.1 or WP_041645802.1.
- (R)-3-Hydroxytetradecanoyl-[acyl-carrier protein] + UDP-N-acetyl-D-glucosamine ⇌ Acyl carrier protein + UDP-3-O-(3-hydroxytetradecanoyl)-N-acetylglucosamine in the cytosol. UDP-N-acetylglucosamine acyltransferase (EC 2.3.1.129), encoded by WP_008170364.1 or (WP_008170364.1 and WP_008174976.1).
- H2O + UDP-3-O-(3-hydroxytetradecanoyl)-N-acetylglucosamine → Acetate + UDP-3-O-(3-hydroxytetradecanoyl)-D-glucosamine in the cytosol. UDP-3-O-acetylglucosamine deacetylase (EC 3.5.1.108), encoded by WP_008176497.1.
- (R)-3-Hydroxytetradecanoyl-[acyl-carrier protein] + UDP-3-O-(3-hydroxytetradecanoyl)-D-glucosamine → Acyl carrier protein + H+ + UDP-2,3-bis(3-hydroxytetradecanoyl)glucosamine in the cytosol. UDP-3-O-(3-hydroxymyristoyl)glucosamine acyltransferase (EC 2.3.1.191), encoded by WP_014576637.1.
- 2,3-Bis(3-hydroxytetradecanoyl)-beta-D-glucosaminyl 1-phosphate + UDP-2,3-bis(3-hydroxytetradecanoyl)glucosamine → H+ + Lipid A Disaccharide + UDP in the cytosol. Lipid A disaccaride synthase (EC 2.4.1.182), encoded by WP_014576638.1.
- ATP + Lipid A Disaccharide → ADP + H+ + 2,3,2'3'-Tetrakis(beta-hydroxymyristoyl)-D-glucosaminyl-1,6-beta-D-glucosamine 1,4'-bisphosphate in the cytosol. Tetraacyldisaccharide 4'kinase (EC 2.7.1.130), encoded by WP_014577409.1.
- H2O + UDP-2,3-bis(3-hydroxytetradecanoyl)glucosamine → 2 H+ + 2,3-Bis(3-hydroxytetradecanoyl)-beta-D-glucosaminyl 1-phosphate + UMP in the cytosol. UDP-sugar hydrolase (EC 3.6.1.54), encoded by WP_008175010.1 or WP_014578963.1.
- KDO(2)-lipid IV(A) with laurate + Myristoyl-ACP (n-C14:0ACP) → Acyl carrier protein + KDO(2)-lipid (A) in the cytosol. Endotoxin Synthesis (myristoyl transferase) (EC 2.3.1.243), encoded by WP_014576002.1.
- ATP [cytosol] + H2O [cytosol] + KDO(2)-lipid (A) [cytosol] → ADP [cytosol] + H+ [cytosol] + Phosphate [cytosol] + KDO(2)-lipid (A) [periplasm]. Lipid A transport via ABC system (periplasm), encoded by WP_008176603.1 or WP_014576329.1.
- KDO(2)-lipid (A) [periplasm] → KDO(2)-lipid (A) [extracellular space]. Lipid A transport via vector (periplasm to extracellular), no gene assigned.
- Cis-hexadec-9-enoyl-[acyl-carrier protein] (n-C16:1) + KDO(2)-lipid IV(A) → Acyl carrier protein + KDO(2)-lipid IV(A) with palmitoleoyl in the cytosol. Endotoxin Synthesis (palmitoleoyl ACP), encoded by WP_014576007.1.
- KDO(2)-lipid IV(A) with palmitoleoyl + Myristoyl-ACP (n-C14:0ACP) → Acyl carrier protein + Cold adapted KDO(2)-lipid (A) in the cytosol. Endotoxin Synthesis (myristoyl transferase), encoded by WP_014576002.1.
- ATP [cytosol] + H2O [cytosol] + Cold adapted KDO(2)-lipid (A) [cytosol] → ADP [cytosol] + H+ [cytosol] + Phosphate [cytosol] + Cold adapted KDO(2)-lipid (A) [periplasm]. Lipid (cold) A transport via ABC system (periplasm), encoded by WP_008176603.1 or WP_014576329.1.
- Cold adapted KDO(2)-lipid (A) [periplasm] → Cold adapted KDO(2)-lipid (A) [extracellular space]. Cold lipid A transport via vector (periplasm to extracellular), no gene assigned.

Subsystem: Lipopolysaccharide Biosynthesis / Recycling